One subsystem of GintestinalisAssemblageAWB (maureencarey/paradigm), a genome-scale metabolic model of an organism or community that the file does not name: 138 reactions and 28 genes (part 2 of 2).
The model file names no subsystems; reactions are grouped by the subsystem or pathway that their identifiers have in BiGG, VMH, KEGG or MetaCyc, so a group may be only a fragment of its pathway.

82. Phosphatidate transport via ABC system (n-C18:0, periplasm)
   ATP [cytosol] + H2O [cytosol] + 1,2-dioctadecanoyl-sn-glycerol 3-phosphate [cytosol] => ADP [cytosol] + H+ [cytosol] + 1,2-dioctadecanoyl-sn-glycerol 3-phosphate [extracellular space] + Phosphate [cytosol]
   Genes: GL50803_115052-t26_1-p1 or GL50803_17132-t26_1-p1 or GL50803_17315-t26_1-p1

83. Phosphatidate transport via ABC system (n-C18:1, periplasm)
   ATP [cytosol] + H2O [cytosol] + 1,2-dioctadec-11-enoyl-sn-glycerol 3-phosphate [cytosol] => ADP [cytosol] + H+ [cytosol] + 1,2-dioctadec-11-enoyl-sn-glycerol 3-phosphate [extracellular space] + Phosphate [cytosol]
   Genes: GL50803_115052-t26_1-p1 or GL50803_17132-t26_1-p1 or GL50803_17315-t26_1-p1

84. Sulfite transport via ABC system (periplasm)
   ATP [cytosol] + H2O [cytosol] + Sulfite [extracellular space] => ADP [cytosol] + H+ [cytosol] + Phosphate [cytosol] + Sulfite [cytosol]
   Genes: GL50803_9741-t26_1-p1

85. Fatty-acid-CoA ligase (tetradecanoate transport via vectoral Co-A coupling)
   ATP [cytosol] + CoA [cytosol] + H+ [extracellular space] + Tetradecanoate (n-C14:0) [extracellular space] => AMP [cytosol] + H+ [cytosol] + Diphosphate [cytosol] + Tetradecanoyl-CoA (n-C14:0CoA) [cytosol]
   Genes: GL50803_113892-t26_1-p1 or GL50803_21118-t26_1-p1 or GL50803_9062-t26_1-p1

86. Phosphatidylethanolamine transport via ABC system (n-C14:1, periplasm)
   ATP [cytosol] + H2O [cytosol] + Phosphatidylethanolamine (ditetradec-7-enoyl, n-C14:1) [cytosol] => ADP [cytosol] + H+ [cytosol] + Phosphatidylethanolamine (ditetradec-7-enoyl, n-C14:1) [extracellular space] + Phosphate [cytosol]
   Genes: GL50803_115052-t26_1-p1 or GL50803_17132-t26_1-p1 or GL50803_17315-t26_1-p1

87. Fatty-acid-CoA ligase (tetradecenoate transport via vectoral Co-A coupling)
   ATP [cytosol] + CoA [cytosol] + H+ [extracellular space] + Tetradecenoate (n-C14:1) [extracellular space] => AMP [cytosol] + H+ [cytosol] + Diphosphate [cytosol] + Tetradecenoyl-CoA (n-C14:1CoA) [cytosol]
   Genes: GL50803_113892-t26_1-p1 or GL50803_21118-t26_1-p1 or GL50803_9062-t26_1-p1

88. Fatty-acid-CoA ligase (hexadecanoate transport via vectoral Co-A coupling)
   ATP [cytosol] + CoA [cytosol] + H+ [extracellular space] + Hexadecanoate (n-C16:0) [extracellular space] => AMP [cytosol] + H+ [cytosol] + Palmitoyl-CoA (n-C16:0CoA) [cytosol] + Diphosphate [cytosol]
   Genes: GL50803_113892-t26_1-p1 or GL50803_21118-t26_1-p1 or GL50803_9062-t26_1-p1

89. Fatty-acid-CoA ligase (octadecenoate transport via vectoral Co-A coupling)
   ATP [cytosol] + CoA [cytosol] + H+ [extracellular space] + Octadecenoate (n-C18:1) [extracellular space] => AMP [cytosol] + H+ [cytosol] + Octadecenoyl-CoA (n-C18:1CoA) [cytosol] + Diphosphate [cytosol]
   Genes: GL50803_113892-t26_1-p1 or GL50803_21118-t26_1-p1 or GL50803_9062-t26_1-p1

90. Phosphatidylglycerol transport via ABC system (n-C16:1, periplasm)
   ATP [cytosol] + H2O [cytosol] + Phosphatidylglycerol (dihexadec-9-enoyl, n-C16:1) [cytosol] => ADP [cytosol] + H+ [cytosol] + Phosphatidylglycerol (dihexadec-9-enoyl, n-C16:1) [extracellular space] + Phosphate [cytosol]
   Genes: GL50803_115052-t26_1-p1 or GL50803_17132-t26_1-p1 or GL50803_17315-t26_1-p1

91. Fatty-acid-CoA ligase (hexanoate transport via vectoral Co-A coupling)
   ATP [cytosol] + CoA [cytosol] + H+ [extracellular space] + Hexanoate (n-C6:0) [extracellular space] => AMP [cytosol] + H+ [cytosol] + Hexanoyl-CoA (n-C6:0CoA) [cytosol] + Diphosphate [cytosol]
   Genes: GL50803_113892-t26_1-p1 or GL50803_21118-t26_1-p1 or GL50803_9062-t26_1-p1

92. Phosphatidylethanolamine transport via ABC system (n-C12:0, periplasm)
   ATP [cytosol] + H2O [cytosol] + Phosphatidylethanolamine (didodecanoyl, n-C12:0) [cytosol] => ADP [cytosol] + H+ [cytosol] + Phosphatidylethanolamine (didodecanoyl, n-C12:0) [extracellular space] + Phosphate [cytosol]
   Genes: GL50803_115052-t26_1-p1 or GL50803_17132-t26_1-p1 or GL50803_17315-t26_1-p1

93. Phosphatidylglycerophosphate transport via ABC system (n-C16:0, periplasm)
   ATP [cytosol] + H2O [cytosol] + Phosphatidylglycerophosphate (dihexadecanoyl, n-C16:0) [cytosol] => ADP [cytosol] + H+ [cytosol] + Phosphatidylglycerophosphate (dihexadecanoyl, n-C16:0) [extracellular space] + Phosphate [cytosol]
   Genes: GL50803_115052-t26_1-p1 or GL50803_17132-t26_1-p1 or GL50803_17315-t26_1-p1

94. Phosphatidate transport via ABC system (n-C12:0, periplasm)
   ATP [cytosol] + H2O [cytosol] + 1,2-didodecanoyl-sn-glycerol 3-phosphate [cytosol] => ADP [cytosol] + H+ [cytosol] + 1,2-didodecanoyl-sn-glycerol 3-phosphate [extracellular space] + Phosphate [cytosol]
   Genes: GL50803_115052-t26_1-p1 or GL50803_17132-t26_1-p1 or GL50803_17315-t26_1-p1

95. Phosphatidylethanolamine transport via ABC system (n-C18:0, periplasm)
   ATP [cytosol] + H2O [cytosol] + Phosphatidylethanolamine (dioctadecanoyl, n-C18:0) [cytosol] => ADP [cytosol] + H+ [cytosol] + Phosphatidylethanolamine (dioctadecanoyl, n-C18:0) [extracellular space] + Phosphate [cytosol]
   Genes: GL50803_115052-t26_1-p1 or GL50803_17132-t26_1-p1 or GL50803_17315-t26_1-p1

96. Phosphatidylglycerophosphate transport via ABC system (n-C18:1, periplasm)
   ATP [cytosol] + H2O [cytosol] + Phosphatidylglycerophosphate (dioctadec-11-enoyl, n-C18:1) [cytosol] => ADP [cytosol] + H+ [cytosol] + Phosphatidylglycerophosphate (dioctadec-11-enoyl, n-C18:1) [extracellular space] + Phosphate [cytosol]
   Genes: GL50803_115052-t26_1-p1 or GL50803_17132-t26_1-p1 or GL50803_17315-t26_1-p1

97. Phosphatidylethanolamine transport via ABC system (n-C18:1, periplasm)
   ATP [cytosol] + H2O [cytosol] + Phosphatidylethanolamine (dioctadec-11-enoyl, n-C18:1) [cytosol] => ADP [cytosol] + H+ [cytosol] + Phosphatidylethanolamine (dioctadec-11-enoyl, n-C18:1) [extracellular space] + Phosphate [cytosol]
   Genes: GL50803_115052-t26_1-p1 or GL50803_17132-t26_1-p1 or GL50803_17315-t26_1-p1

98. Phosphatidylglycerol transport via ABC system (n-C14:1, periplasm)
   ATP [cytosol] + H2O [cytosol] + Phosphatidylglycerol (ditetradec-7-enoyl, n-C14:1) [cytosol] => ADP [cytosol] + H+ [cytosol] + Phosphatidylglycerol (ditetradec-7-enoyl, n-C14:1) [extracellular space] + Phosphate [cytosol]
   Genes: GL50803_115052-t26_1-p1 or GL50803_17132-t26_1-p1 or GL50803_17315-t26_1-p1

99. Phosphatidylglycerol transport via ABC system (n-C18:0, periplasm)
   ATP [cytosol] + H2O [cytosol] + Phosphatidylglycerol (dioctadecanoyl, n-C18:0) [cytosol] => ADP [cytosol] + H+ [cytosol] + Phosphatidylglycerol (dioctadecanoyl, n-C18:0) [extracellular space] + Phosphate [cytosol]
   Genes: GL50803_115052-t26_1-p1 or GL50803_17132-t26_1-p1 or GL50803_17315-t26_1-p1

100. Phosphatidylglycerophosphate transport via ABC system (n-C14:0, periplasm)
   ATP [cytosol] + H2O [cytosol] + Phosphatidylglycerophosphate (ditetradecanoyl, n-C14:0) [cytosol] => ADP [cytosol] + H+ [cytosol] + Phosphatidylglycerophosphate (ditetradecanoyl, n-C14:0) [extracellular space] + Phosphate [cytosol]
   Genes: GL50803_115052-t26_1-p1 or GL50803_17132-t26_1-p1 or GL50803_17315-t26_1-p1

101. Enterobacterial common antigen (x4) core oligosaccharide lipid A transport via ABC system (periplasm to extracellular)
   ATP [cytosol] + (enterobacterial common antigen)x4 core oligosaccharide lipid A [extracellular space] + H2O [cytosol] => ADP [cytosol] + (enterobacterial common antigen)x4 core oligosaccharide lipid A [cytosol] + H+ [cytosol] + Phosphate [cytosol]
   Genes: GL50803_16575-t26_1-p1

102. Fatty-acid-CoA ligase (dodecanoate transport via vectoral Co-A coupling)
   ATP [cytosol] + CoA [cytosol] + Dodecanoate (n-C12:0) [extracellular space] + H+ [extracellular space] => AMP [cytosol] + Dodecanoyl-CoA (n-C12:0CoA) [cytosol] + H+ [cytosol] + Diphosphate [cytosol]
   Genes: GL50803_113892-t26_1-p1 or GL50803_21118-t26_1-p1 or GL50803_9062-t26_1-p1

103. Phosphatidate transport via ABC system (n-C14:1, periplasm)
   ATP [cytosol] + H2O [cytosol] + 1,2-ditetradec-7-enoyl-sn-glycerol 3-phosphate [cytosol] => ADP [cytosol] + H+ [cytosol] + 1,2-ditetradec-7-enoyl-sn-glycerol 3-phosphate [extracellular space] + Phosphate [cytosol]
   Genes: GL50803_115052-t26_1-p1 or GL50803_17132-t26_1-p1 or GL50803_17315-t26_1-p1

104. Fatty-acid-CoA ligase (octanoate transport via vectoral Co-A coupling)
   ATP [cytosol] + CoA [cytosol] + H+ [extracellular space] + Octanoate (n-C8:0) [extracellular space] => AMP [cytosol] + H+ [cytosol] + Octanoyl-CoA (n-C8:0CoA) [cytosol] + Diphosphate [cytosol]
   Genes: GL50803_113892-t26_1-p1 or GL50803_21118-t26_1-p1 or GL50803_9062-t26_1-p1

105. Phosphatidylserine transport via ABC system (n-C12:0, periplasm)
   ATP [cytosol] + H2O [cytosol] + Phosphatidylserine (didodecanoyl, n-C12:0) [cytosol] => ADP [cytosol] + H+ [cytosol] + Phosphate [cytosol] + Phosphatidylserine (didodecanoyl, n-C12:0) [extracellular space]
   Genes: GL50803_17132-t26_1-p1

106. Phosphatidylserine transport via ABC system (n-C16:0, periplasm)
   ATP [cytosol] + H2O [cytosol] + Phosphatidylserine (dihexadecanoyl, n-C16:0) [cytosol] => ADP [cytosol] + H+ [cytosol] + Phosphate [cytosol] + Phosphatidylserine (dihexadecanoyl, n-C16:0) [extracellular space]
   Genes: GL50803_17132-t26_1-p1

107. 2-O-alpha-mannosyl-D-glycerate transport via PEP:Pyr PTS (periplasm)
   2(alpha-D-Mannosyl)-D-glycerate [extracellular space] + Phosphoenolpyruvate [cytosol] => 2(alpha-D-Mannosyl-6-phosphate)-D-glycerate [cytosol] + Pyruvate [cytosol]
   Genes: GL50803_9909-t26_1-p1

108. Phosphatidate transport via ABC system (n-C16:0, periplasm)
   ATP [cytosol] + H2O [cytosol] + 1,2-dihexadecanoyl-sn-glycerol 3-phosphate [cytosol] => ADP [cytosol] + H+ [cytosol] + 1,2-dihexadecanoyl-sn-glycerol 3-phosphate [extracellular space] + Phosphate [cytosol]
   Genes: GL50803_115052-t26_1-p1 or GL50803_17132-t26_1-p1 or GL50803_17315-t26_1-p1

109. Iron transport from ferric-dicitrate via ABC system (periplasm)
   ATP [cytosol] + Fe(III)dicitrate [extracellular space] + H2O [cytosol] => ADP [cytosol] + 2 Citrate [cytosol] + Iron (Fe3+) [cytosol] + H+ [cytosol] + Phosphate [cytosol]
   Genes: GL50803_16605-t26_1-p1

110. Phosphatidylethanolamine transport via ABC system (n-C14:0, periplasm)
   ATP [cytosol] + H2O [cytosol] + Phosphatidylethanolamine (ditetradecanoyl, n-C14:0) [cytosol] => ADP [cytosol] + H+ [cytosol] + Phosphatidylethanolamine (ditetradecanoyl, n-C14:0) [extracellular space] + Phosphate [cytosol]
   Genes: GL50803_115052-t26_1-p1 or GL50803_17132-t26_1-p1 or GL50803_17315-t26_1-p1

111. Nitrate transport via ABC system (periplasm)
   ATP [cytosol] + H2O [cytosol] + Nitrate [extracellular space] => ADP [cytosol] + H+ [cytosol] + Nitrate [cytosol] + Phosphate [cytosol]
   Genes: GL50803_17165-t26_1-p1 and GL50803_17165-t26_1-p1

112. Phosphatidylglycerol transport via ABC system (n-C16:0, periplasm)
   ATP [cytosol] + H2O [cytosol] + Phosphatidylglycerol (dihexadecanoyl, n-C16:0) [cytosol] => ADP [cytosol] + H+ [cytosol] + Phosphatidylglycerol (dihexadecanoyl, n-C16:0) [extracellular space] + Phosphate [cytosol]
   Genes: GL50803_115052-t26_1-p1 or GL50803_17132-t26_1-p1 or GL50803_17315-t26_1-p1

113. Chitobiose transport via PTS
   Chitobiose [extracellular space] + Phosphoenolpyruvate [cytosol] => Chitobiose-6-phosphate [cytosol] + Pyruvate [cytosol]
   Genes: GL50803_9909-t26_1-p1

114. Chitobiose transport via PEP:Pyr PTS (periplasm)
   N,N'-diacetylchitobiose [extracellular space] + Phosphoenolpyruvate [cytosol] => Diacetylchitobiose-6-phosphate [cytosol] + Pyruvate [cytosol]
   Genes: GL50803_9909-t26_1-p1

115. Phosphatidylglycerophosphate transport via ABC system (n-C12:0, periplasm)
   ATP [cytosol] + H2O [cytosol] + Phosphatidylglycerophosphate (didodecanoyl, n-C12:0) [cytosol] => ADP [cytosol] + H+ [cytosol] + Phosphatidylglycerophosphate (didodecanoyl, n-C12:0) [extracellular space] + Phosphate [cytosol]
   Genes: GL50803_115052-t26_1-p1 or GL50803_17132-t26_1-p1 or GL50803_17315-t26_1-p1

116. Phosphatidylglycerophosphate transport via ABC system (n-C14:1, periplasm)
   ATP [cytosol] + H2O [cytosol] + Phosphatidylglycerophosphate (ditetradec-7-enoyl, n-C14:1) [cytosol] => ADP [cytosol] + H+ [cytosol] + Phosphatidylglycerophosphate (ditetradec-7-enoyl, n-C14:1) [extracellular space] + Phosphate [cytosol]
   Genes: GL50803_115052-t26_1-p1 or GL50803_17132-t26_1-p1 or GL50803_17315-t26_1-p1

117. Core oligosaccharide lipid A diphosphate transport via ABC system (periplasm to extracellular)
   ATP [cytosol] + Core oligosaccharide lipid A diphosphate [extracellular space] + H2O [cytosol] => ADP [cytosol] + Core oligosaccharide lipid A diphosphate [cytosol] + H+ [cytosol] + Phosphate [cytosol]
   Genes: GL50803_16575-t26_1-p1

118. Phosphatidylserine transport via ABC system (n-C18:1, periplasm)
   ATP [cytosol] + H2O [cytosol] + Phosphatidylserine (dioctadec-11-enoyl, n-C18:1) [cytosol] => ADP [cytosol] + H+ [cytosol] + Phosphate [cytosol] + Phosphatidylserine (dioctadec-11-enoyl, n-C18:1) [extracellular space]
   Genes: GL50803_17132-t26_1-p1

119. Arabinose modified core oligosaccharide lipid A transport via ABC system (periplasm to extracellular)
   4-Amino-4-deoxy-L-arabinose modified core oligosaccharide lipid A [extracellular space] + ATP [cytosol] + H2O [cytosol] => 4-Amino-4-deoxy-L-arabinose modified core oligosaccharide lipid A [cytosol] + ADP [cytosol] + H+ [cytosol] + Phosphate [cytosol]
   Genes: GL50803_16575-t26_1-p1

120. Fatty-acid-CoA ligase (decanoate transport via vectoral Co-A coupling)
   ATP [cytosol] + CoA [cytosol] + Decanoate (n-C10:0) [extracellular space] + H+ [extracellular space] => AMP [cytosol] + Decanoyl-CoA (n-C10:0CoA) [cytosol] + H+ [cytosol] + Diphosphate [cytosol]
   Genes: GL50803_113892-t26_1-p1 or GL50803_21118-t26_1-p1 or GL50803_9062-t26_1-p1

121. Fatty-acid-CoA ligase (hexadecenoate transport via vectoral Co-A coupling)
   ATP [cytosol] + CoA [cytosol] + H+ [extracellular space] + Hexadecenoate (n-C16:1) [extracellular space] => AMP [cytosol] + H+ [cytosol] + Hexadecenoyl-CoA (n-C16:1CoA) [cytosol] + Diphosphate [cytosol]
   Genes: GL50803_113892-t26_1-p1 or GL50803_21118-t26_1-p1 or GL50803_9062-t26_1-p1

122. Fatty-acid-CoA ligase (octadecanoate transport via vectoral Co-A coupling)
   ATP [cytosol] + CoA [cytosol] + H+ [extracellular space] + Octadecanoate (n-C18:0) [extracellular space] => AMP [cytosol] + H+ [cytosol] + Diphosphate [cytosol] + Stearoyl-CoA (n-C18:0CoA) [cytosol]
   Genes: GL50803_113892-t26_1-p1 or GL50803_21118-t26_1-p1 or GL50803_9062-t26_1-p1

123. D-carnitine transport via ABC system (periplasm)
   ATP [cytosol] + D-Carnitine [extracellular space] + H2O [cytosol] => ADP [cytosol] + D-Carnitine [cytosol] + H+ [cytosol] + Phosphate [cytosol]
   Genes: GL50803_113876-t26_1-p1 or GL50803_3470-t26_1-p1 or GL50803_8227-t26_1-p1 or GL50803_92223-t26_1-p1

124. Chromate transport via ABC system (periplasm)
   ATP [cytosol] + Chromate [extracellular space] + H2O [cytosol] => ADP [cytosol] + Chromate [cytosol] + H+ [cytosol] + Phosphate [cytosol]
   Genes: GL50803_9741-t26_1-p1

125. Geobacter metallireucens modelified lipid A transport via ABC system (periplasm)
   ATP [cytosol] + H2O [cytosol] + Heptosyl-glucosyl-heptosyl-heptosyl-kdo2-lipidA [cytosol] => ADP [cytosol] + H+ [cytosol] + Heptosyl-glucosyl-heptosyl-heptosyl-kdo2-lipidA [extracellular space] + Phosphate [cytosol]
   Genes: GL50803_17132-t26_1-p1

126. Geobacter metallireucens modelified lipid A transport via ABC system (periplasm)
   ATP [cytosol] + H2O [cytosol] + Heptosyl-glucosyl-heptosyl-heptosyl-kdo2-lipidA (glucosediamine) [cytosol] => ADP [cytosol] + H+ [cytosol] + Heptosyl-glucosyl-heptosyl-heptosyl-kdo2-lipidA (glucosediamine) [extracellular space] + Phosphate [cytosol]
   Genes: GL50803_17132-t26_1-p1

127. Phosphatidate transport via ABC system (n-C14:0, periplasm)
   ATP [cytosol] + H2O [cytosol] + 1,2-ditetradecanoyl-sn-glycerol 3-phosphate [cytosol] => ADP [cytosol] + H+ [cytosol] + 1,2-ditetradecanoyl-sn-glycerol 3-phosphate [extracellular space] + Phosphate [cytosol]
   Genes: GL50803_115052-t26_1-p1 or GL50803_17132-t26_1-p1 or GL50803_17315-t26_1-p1

128. Protein_t
   protein [cytosol] => protein [extracellular]

129. Acetoin transport via ABC system
   R Acetoin [extracellular space] + ATP [cytosol] + H2O [cytosol] => R Acetoin [cytosol] + ADP [cytosol] + H+ [cytosol] + Phosphate [cytosol]
   Genes: GL50803_21327-t26_1-p1 and GL50803_9741-t26_1-p1

130. Acetoin efflux  via ABC system
   R Acetoin [cytosol] + ATP [cytosol] + H2O [cytosol] => R Acetoin [extracellular space] + ADP [cytosol] + H+ [cytosol] + Phosphate [cytosol]
   Genes: GL50803_21327-t26_1-p1 and GL50803_9741-t26_1-p1

131. KDO(2)-lipid IV A transport via ABC system (periplasm)
   ATP [cytosol] + H2O [cytosol] + KDO(2)-lipid IV(A) [cytosol] => ADP [cytosol] + H+ [cytosol] + KDO(2)-lipid IV(A) [extracellular space] + Phosphate [cytosol]
   Genes: GL50803_115052-t26_1-p1 or GL50803_17132-t26_1-p1 or GL50803_17315-t26_1-p1

132. KDO(2)-lipid IV A transport via ABC system (periplasm to extracellular)
   ATP [cytosol] + H2O [cytosol] + KDO(2)-lipid IV(A) [extracellular space] => ADP [cytosol] + H+ [cytosol] + KDO(2)-lipid IV(A) [cytosol] + Phosphate [cytosol]
   Genes: GL50803_16575-t26_1-p1

133. Lipid A transport via ABC system (periplasm to extracellular)
   ATP [cytosol] + H2O [cytosol] + KDO(2)-lipid (A) [extracellular space] => ADP [cytosol] + H+ [cytosol] + KDO(2)-lipid (A) [cytosol] + Phosphate [cytosol]
   Genes: GL50803_16575-t26_1-p1

134. Lipid A transport via ABC system (periplasm)
   ATP [cytosol] + H2O [cytosol] + KDO(2)-lipid (A) [cytosol] => ADP [cytosol] + H+ [cytosol] + KDO(2)-lipid (A) [extracellular space] + Phosphate [cytosol]
   Genes: GL50803_115052-t26_1-p1 or GL50803_17132-t26_1-p1 or GL50803_17315-t26_1-p1

135. Lipid (cold) A transport via ABC system (periplasm)
   ATP [cytosol] + H2O [cytosol] + Cold adapted KDO(2)-lipid (A) [cytosol] => ADP [cytosol] + H+ [cytosol] + Cold adapted KDO(2)-lipid (A) [extracellular space] + Phosphate [cytosol]
   Genes: GL50803_115052-t26_1-p1 or GL50803_17315-t26_1-p1

136. Cold lipid A transport via ABC system (periplasm to extracellular)
   ATP [cytosol] + H2O [cytosol] + Cold adapted KDO(2)-lipid (A) [extracellular space] => ADP [cytosol] + H+ [cytosol] + Cold adapted KDO(2)-lipid (A) [cytosol] + Phosphate [cytosol]
   Genes: GL50803_16575-t26_1-p1

137. Core oligosaccharide lipid A transport via ABC system (periplasm)
   ATP [cytosol] + Core oligosaccharide lipid A [cytosol] + H2O [cytosol] => ADP [cytosol] + Core oligosaccharide lipid A [extracellular space] + H+ [cytosol] + Phosphate [cytosol]
   Genes: GL50803_115052-t26_1-p1 or GL50803_17315-t26_1-p1

138. Core oligosaccharide lipid A transport via ABC system (periplasm to extracellular)
   ATP [cytosol] + Core oligosaccharide lipid A [extracellular space] + H2O [cytosol] => ADP [cytosol] + Core oligosaccharide lipid A [cytosol] + H+ [cytosol] + Phosphate [cytosol]
   Genes: GL50803_16575-t26_1-p1

Subsystem: Transport